Nitrogen metabolism in Staphylococcus pettenkoferi
Subsystem of 170573.5 (emmamglass/ProbioticsAndWomensHealth), a genome-scale metabolic model of Staphylococcus pettenkoferi. It holds 4 reactions and 11 genes.
The model file names no subsystems; reactions are grouped by the subsystem or pathway that their identifiers have in BiGG, VMH, KEGG or MetaCyc, so a group may be only a fragment of its pathway.
Gene identifiers with a prefix, such as spet:CEP67_11475, appear to be sequence matches in KEGG and can belong to other species.

1. ethylnitronate:oxygen 2-oxidoreductase (nitrite-forming), EC 1.13.12.16
   Ethylnitronate + FMNH2 + O2 + H+ ⇌ FMN + Acetaldehyde + H2O + Nitrite  (cytosol)
   Genes: llg:44548918_01433 or spet:CEP67_11475

2. ammonium-hydroxide:NADP+ oxidoreductase, EC 1.7.1.4
   Nitrite + 3 NADH + 4 H+ → NH4OH + H2O + 3 NAD  (cytosol)
   Genes: pod:PODO_13335 or spet:CEP67_06045 or tma:TM0754 or spet:CEP67_06040 or cck:Ccar_07130

3. ATP:carbamate phosphotransferase, EC 2.7.2.2
   Carbamate + ATP ⇌ ADP + Carbamoylphosphate  (cytosol)
   Genes: spet:CEP67_00705 or haxi:HAALTHF_04080n or spet:CEP67_00700

4. reduced ferredoxin:dinitrogen oxidoreductase (ATP-hydrolysing), EC 1.18.6.1
   N2 + 16 H2O + 16 ATP + 8 Reducedferredoxin ⇌ H2 + 16 ADP + 16 Phosphate + 2 NH3 + 6 H+ + 8 Oxidizedferredoxin  (cytosol)
   Genes: mfs:MFS40622_1279